Annotated_Hydrocow_Kbase (AzizBenA/iABA974_SoF1_GEM): Glycolysis / Gluconeogenesis
Organism: an organism or community that the file does not name
20 reactions and 47 genes.
The model file names no subsystems; reactions are grouped by the subsystem or pathway that their identifiers have in BiGG, VMH, KEGG or MetaCyc, so a group may be only a fragment of its pathway.

reaction | equation | compartment | EC | gene rule | PMID
rxn00247_c0: ATP:oxaloacetate carboxy-lyase (transphosphorylating;phosphoenolpyruvate-forming) | ATP + Oxaloacetate → ADP + CO2 + Phosphoenolpyruvate | cytosol | 4.1.1.49 | Annotated_genome.CDS.4519 | -
rxn00148_c0: ATP:pyruvate 2-O-phosphotransferase | ADP + Phosphoenolpyruvate + H+ → ATP + Pyruvate | cytosol | 2.7.1.40 | Annotated_genome.CDS.4469 | -
rxn00499_c0: (S)-Lactate:NAD+ oxidoreductase | NAD + L-Lactate ⇌ NADH + Pyruvate + H+ | cytosol | 1.1.1.27 | Annotated_genome.CDS.1482 | -
rxn00011_c0: pyruvate:thiamin diphosphate acetaldehydetransferase (decarboxylating) | Pyruvate + TPP + H+ → CO2 + 2-Hydroxyethyl-ThPP | cytosol | 4.1.1.1, 2.2.1.6, 1.2.4.1 | (Annotated_genome.CDS.419 and Annotated_genome.CDS.3102 and Annotated_genome.CDS.3100) or Annotated_genome.CDS.1711 or Annotated_genome.CDS.1710 | -
rxn02342_c0: 2-(alpha-Hydroxyethyl)thiamine diphosphate:lipoamide | Lipoamide + 2-Hydroxyethyl-ThPP → TPP + S-Acetyldihydrolipoamide | cytosol | 1.2.4.1 | Annotated_genome.CDS.419 and Annotated_genome.CDS.3102 and Annotated_genome.CDS.3100 | -
rxn01871_c0: acetyl-CoA:enzyme N6-(dihydrolipoyl)lysine S-acetyltransferase | CoA + S-Acetyldihydrolipoamide → Acetyl-CoA + Dihydrolipoamide | cytosol | 2.3.1.12 | Annotated_genome.CDS.418 and Annotated_genome.CDS.3099 and Annotated_genome.CDS.3608 | -
rxn00172_c0: Acetate:CoA ligase (ADP-forming) | ADP + Phosphate + Acetyl-CoA → ATP + CoA + Acetate | cytosol | 6.2.1.13 | Annotated_genome.CDS.3329 and Annotated_genome.CDS.3593 | -
rxn00175_c0: Acetate:CoA ligase (AMP-forming) | ATP + CoA + Acetate → PPi + AMP + Acetyl-CoA + H+ | cytosol | 6.2.1.1 | Annotated_genome.CDS.3672 and Annotated_genome.CDS.1542 and Annotated_genome.CDS.473 and Annotated_genome.CDS.1672 and Annotated_genome.CDS.3390 and Annotated_genome.CDS.1521 | -
rxn00459_c0: 2-phospho-D-glycerate hydro-lyase (phosphoenolpyruvate-forming) | 2-Phospho-D-glycerate ⇌ H2O + Phosphoenolpyruvate | cytosol | 4.2.1.11 | Annotated_genome.CDS.3187 | -
rxn01106_c0: 2-Phospho-D-glycerate 2,3-phosphomutase | 2-Phospho-D-glycerate ⇌ 3-Phosphoglycerate | cytosol | 5.4.2.1, 5.4.2.12, 5.4.2.11 | Annotated_genome.CDS.1189 | -
rxn01100_c0: ATP:3-phospho-D-glycerate 1-phosphotransferase | ATP + 3-Phosphoglycerate ⇌ ADP + 1,3-Bisphospho-D-glycerate | cytosol | 2.7.2.3 | Annotated_genome.CDS.1950 | -
rxn00781_c0: D-Glyceraldehyde-3-phosphate:NAD+ oxidoreductase(phosphorylating) | NAD + Phosphate + Glyceraldehyde3-phosphate ⇌ NADH + H+ + 1,3-Bisphospho-D-glycerate | cytosol | 1.2.1.12, 1.2.1.59 | Annotated_genome.CDS.1949 | -
rxn01103_c0: 3-Phospho-D-glyceroyl phosphate phosphohydrolase | H2O + 1,3-Bisphospho-D-glycerate → Phosphate + H+ + 3-Phosphoglycerate | cytosol | 3.6.1.7 | Annotated_genome.CDS.1174 and Annotated_genome.CDS.3273 | -
rxn00782_c0: D-Glyceraldehyde-3-phosphate:NADP+ oxidoreductase(phosphorylating) | NADPH + H+ + 1,3-Bisphospho-D-glycerate → NADP + Phosphate + Glyceraldehyde3-phosphate | cytosol | 1.2.1.13, 1.2.1.59 | Annotated_genome.CDS.1949 | -
rxn00747_c0: D-glyceraldehyde-3-phosphate aldose-ketose-isomerase | Glyceraldehyde3-phosphate ⇌ Glycerone-phosphate | cytosol | 5.3.1.1 | Annotated_genome.CDS.3066 | -
rxn00543_c0: Ethanol:NAD+ oxidoreductase | NAD + Ethanol ⇌ NADH + H+ + Acetaldehyde | cytosol | 1.1.1.71, 1.1.1.1 | Annotated_genome.CDS.4086 and Annotated_genome.CDS.4047 and Annotated_genome.CDS.2194 and Annotated_genome.CDS.3330 and Annotated_genome.CDS.383 and Annotated_genome.CDS.4294 and Annotated_genome.CDS.169 and Annotated_genome.CDS.2122 and Annotated_genome.CDS.1996 and Annotated_genome.CDS.71 | -
rxn00506_c0: Acetaldehyde:NAD+ oxidoreductase | H2O + NAD + Acetaldehyde → NADH + Acetate + 2 H+ | cytosol | 1.2.1.3, 1.2.1.5 | Annotated_genome.CDS.3426 and Annotated_genome.CDS.2113 and Annotated_genome.CDS.3441 and Annotated_genome.CDS.471 and Annotated_genome.CDS.4291 and Annotated_genome.CDS.3579 and Annotated_genome.CDS.2035 and Annotated_genome.CDS.1799 | -
rxn00507_c0: Acetaldehyde:NADP+ oxidoreductase | H2O + NADP + Acetaldehyde → NADPH + Acetate + 2 H+ | cytosol | 1.2.1.4, 1.2.1.3, 1.2.1.5 | Annotated_genome.CDS.3338 | -
rxn00558_c0: D-glucose-6-phosphate aldose-ketose-isomerase | D-glucose-6-phosphate ⇌ D-fructose-6-phosphate | cytosol | 5.3.1.9 | Annotated_genome.CDS.1885 | -
rxn15249_c0: ATP:alpha-D-glucose 6-phosphotransferase | ATP + ALPHA-D-GLUCOSE ⇌ ADP + H+ + 6-O-phosphonato-alpha-D-glucopyranose | cytosol | 2.7.1.2, 2.7.1.1 | Annotated_genome.CDS.885 | -